GCF_015550705.1 (pascalaldo/bigg_models_data): Purine metabolism
Organism: an organism or community that the file does not name
7 reactions and 4 genes.
The model file names no subsystems; reactions are grouped by the subsystem or pathway that their identifiers have in BiGG, VMH, KEGG or MetaCyc, so a group may be only a fragment of its pathway.

1. DGTP:pyruvate 2-O-phosphotransferase, cytosol (AGPOP), EC 2.7.1.40
   DGDP + H+ + Phosphoenolpyruvate → DGTP + Pyruvate  (cytosol)
   Genes: CLOINNGCF_015550705_14385

2. ANTDR
   ATP + Reduced FMN → DATP + FMN C17H19N4O9P + H2O  (cytosol)
   Genes: CLOINNGCF_015550705_05050

3. GDPDPKE
   ATP + GTP + 6 H+ → AMP + PppGpp  (cytosol)
   Genes: CLOINNGCF_015550705_02830

4. PPGPPDPE
   H2O + PppGpp → GTP + 7 H+ + Diphosphate  (cytosol)
   Genes: CLOINNGCF_015550705_02830

5. Nucleoside diphosphate kinase  ATPIDP (NDPK9), EC 2.7.4.6
   ATP + IDP ⇌ ADP + ITP  (cytosol)
   Genes: CLOINNGCF_015550705_11810

6. RNTR2_2
   Reduced FMN + GTP → DGTP + FMN C17H19N4O9P + H2O  (cytosol)
   Genes: CLOINNGCF_015550705_05050

7. DATP:pyruvate O2-phosphotransferase Purine metabolism EC:2.7.1.40 (r0280)
   DADP + H+ + Phosphoenolpyruvate → DATP + Pyruvate  (cytosol)
   Genes: CLOINNGCF_015550705_14385

Genes: CLOINNGCF_015550705_14385, CLOINNGCF_015550705_05050, CLOINNGCF_015550705_02830, CLOINNGCF_015550705_11810